One subsystem of CAG-269_sp944387495 (ParkinsonLab/Chicken_microbiome), a genome-scale metabolic model of an organism or community that the file does not name: 30 reactions and 3 genes.

1. Butyryl-[acyl-carrier protein]:malonyl-CoA C-acyltransferase(decarboxylating, oxoacyl- and enoyl-reducing), EC 2.3.1.85, 2.3.1.86
   H+ + NADH + But-2-enoyl-[acyl-carrier protein] => NAD + Butyryl-ACP  (cytosol)
   Genes: k141_193_5822_5091

2. butyryl-[acyl-carrier protein]:malonyl-[acyl-carrier-protein] C-acyltransferase (decarboxylating), EC 2.3.1.179, 2.3.1.41
   H+ + Butyryl-ACP + Malonyl-acyl-carrierprotein- => CO2 + 3-Oxohexanoyl-[acp] + ACP  (cytosol)
   Genes: k141_193_5822_5091 or k141_193_5063_3834 or k141_496_4642_5589

3. Dodecanoyl-[acyl-carrier protein]:malonyl-CoA C-acyltransferase(decarboxylating, oxoacyl- and enoyl-reducing), EC 2.3.1.85, 2.3.1.86
   H+ + NADH + (2E)-Dodecenoyl-[acp] => NAD + Dodecanoyl-ACP  (cytosol)
   Genes: k141_193_5822_5091

4. dodecanoyl-[acyl-carrier-protein]:malonyl-[acyl-carrier-protein] C-acyltransferase (decarboxylating), EC 2.3.1.179, 2.3.1.41
   H+ + Dodecanoyl-ACP + Malonyl-acyl-carrierprotein- => CO2 + 3-oxotetradecanoyl-acp + ACP  (cytosol)
   Genes: k141_193_5822_5091 or k141_193_5063_3834 or k141_496_4642_5589

5. (3R)-3-Hydroxybutanoyl-[acyl-carrier-protein] hydro-lyase, EC 2.3.1.85, 2.3.1.86
   D-3-Hydroxyhexanoyl-[acp] <=> H2O + (2E)-Hexenoyl-[acp]  (cytosol)
   Genes: k141_193_5822_5091

6. Hexanoyl-[acyl-carrier protein]:malonyl-CoA C-acyltransferase(decarboxylating, oxoacyl- and enoyl-reducing), EC 2.3.1.85, 2.3.1.86
   H+ + NADH + (2E)-Hexenoyl-[acp] => NAD + Hexanoyl-ACP  (cytosol)
   Genes: k141_193_5822_5091

7. hexanoyl-[acyl-carrier protein]:malonyl-[acyl-carrier-protein] C-acyltransferase (decarboxylating), EC 2.3.1.179, 2.3.1.41
   H+ + Hexanoyl-ACP + Malonyl-acyl-carrierprotein- => CO2 + 3-oxooctanoyl-acp + ACP  (cytosol)
   Genes: k141_193_5822_5091 or k141_193_5063_3834 or k141_496_4642_5589

8. (3R)-3-Hydroxypalmitoyl-[acyl-carrier-protein] hydro-lyase, EC 2.3.1.85, 2.3.1.86
   R-3-hydroxypalmitoyl-acyl-carrierprotein- <=> H2O + (2E)-Hexadecenoyl-[acp]  (cytosol)
   Genes: k141_193_5822_5091

9. Hexadecanoyl-[acyl-carrier protein]:malonyl-CoA C-acyltransferase(decarboxylating, oxoacyl- and enoyl-reducing), EC 2.3.1.85, 2.3.1.86
   H+ + NADH + (2E)-Hexadecenoyl-[acp] => NAD + hexadecanoyl-acp  (cytosol)
   Genes: k141_193_5822_5091

10. (3R)-3-Hydroxybutanoyl-[acyl-carrier-protein] hydro-lyase, EC 2.3.1.85, 2.3.1.86
   (R)-3-Hydroxydecanoyl-[acyl-carrier protein] <=> H2O + (2E)-Decenoyl-[acp]  (cytosol)
   Genes: k141_193_5822_5091

11. Decanoyl-[acyl-carrier protein]:malonyl-CoA C-acyltransferase(decarboxylating, oxoacyl- and enoyl-reducing), EC 2.3.1.85, 2.3.1.86
   H+ + NADH + (2E)-Decenoyl-[acp] => NAD + Decanoyl-ACP  (cytosol)
   Genes: k141_193_5822_5091

12. Decanoyl-[acyl-carrier protein]:malonyl-[acyl-carrier-protein] C-acyltransferase (decarboxylating), EC 2.3.1.179, 2.3.1.41
   H+ + Decanoyl-ACP + Malonyl-acyl-carrierprotein- => CO2 + 3-oxododecanoyl-acp + ACP  (cytosol)
   Genes: k141_193_5822_5091 or k141_193_5063_3834 or k141_496_4642_5589

13. (3R)-3-Hydroxybutanoyl-[acyl-carrier-protein] hydro-lyase, EC 2.3.1.85, 2.3.1.86
   (R)-3-Hydroxyoctanoyl-[acyl-carrier protein] => H2O + (2E)-Octenoyl-[acp]  (cytosol)
   Genes: k141_193_5822_5091

14. Octanoyl-[acyl-carrier protein]:malonyl-CoA C-acyltransferase(decarboxylating, oxoacyl- and enoyl-reducing), EC 2.3.1.85, 2.3.1.86
   H+ + NADH + (2E)-Octenoyl-[acp] => NAD + Octanoyl-ACP  (cytosol)
   Genes: k141_193_5822_5091

15. Octanoyl-[acyl-carrier protein]:malonyl-[acyl-carrier-protein] C-acyltransferase (decarboxylating), EC 2.3.1.179, 2.3.1.41
   H+ + Octanoyl-ACP + Malonyl-acyl-carrierprotein- => CO2 + 3-oxodecanoyl-acp + ACP  (cytosol)
   Genes: k141_193_5822_5091 or k141_193_5063_3834 or k141_496_4642_5589

16. (3R)-3-Hydroxypalmitoyl-[acyl-carrier-protein] hydro-lyase, EC 2.3.1.85, 2.3.1.86
   HMA <=> H2O + (2E)-Tetradecenoyl-[acp]  (cytosol)
   Genes: k141_193_5822_5091

17. Tetradecanoyl-[acyl-carrier protein]:malonyl-CoA C-acyltransferase(decarboxylating, oxoacyl- and enoyl-reducing), EC 2.3.1.85, 2.3.1.86
   H+ + NADH + (2E)-Tetradecenoyl-[acp] => NAD + Myristoyl-ACP  (cytosol)
   Genes: k141_193_5822_5091

18. Tetradecanoyl-[acyl-carrier protein]:malonyl-[acyl-carrier-protein] C-acyltransferase (decarboxylating), EC 2.3.1.179, 2.3.1.41
   H+ + Myristoyl-ACP + Malonyl-acyl-carrierprotein- => CO2 + 3-oxohexadecanoyl-acp + ACP  (cytosol)
   Genes: k141_193_5822_5091 or k141_193_5063_3834 or k141_496_4642_5589

19. 3-oxoacyl-[acyl-carrier-protein] synthase (n-C12:1), EC 2.3.1.179, 2.3.1.41
   H+ + Malonyl-acyl-carrierprotein- + cis-dec-3-enoyl-[acyl-carrier protein] => CO2 + ACP + 3-oxo-cis-dodec-5-enoyl-[acyl-carrier protein]  (cytosol)
   Genes: k141_193_5063_3834

20. 3-oxoacyl-[acyl-carrier-protein] synthase (n-C14:1), EC 2.3.1.179, 2.3.1.41
   H+ + Malonyl-acyl-carrierprotein- + cis-dodec-5-enoyl-[acyl-carrier protein] => CO2 + ACP + 3-oxo-cis-myristol-7-eoyl-[acyl-carrier protein]  (cytosol)
   Genes: k141_193_5063_3834

21. 3-oxoacyl-[acyl-carrier-protein] synthase (n-C16:1), EC 2.3.1.179, 2.3.1.41
   H+ + Malonyl-acyl-carrierprotein- + Tetradecenoyl-ACP => CO2 + ACP + 3-oxo-cis-palm-9-eoyl-[acyl-carrier protein]  (cytosol)
   Genes: k141_193_5063_3834

22. 3-oxoacyl-[acyl-carrier-protein] synthase (n-C18:0), EC 2.3.1.179, 2.3.1.41
   H+ + Malonyl-acyl-carrierprotein- + Palmitoyl-ACP => CO2 + ACP + 3-Oxooctadecanoyl-[acyl-carrier protein]  (cytosol)
   Genes: k141_193_5063_3834

23. 3-oxoacyl-[acyl-carrier-protein] synthase (n-C18:1), EC 2.3.1.179, 2.3.1.41
   H+ + Malonyl-acyl-carrierprotein- + Hexadecenoyl-ACP => CO2 + ACP + 3-oxo-cis-vacc-11-enoyl-[acyl-carrier protein]  (cytosol)
   Genes: k141_193_5063_3834

24. b-ketoacyl synthetase (Iso-C14:0), EC 2.3.1.179, 2.3.1.41
   12 H+ + 8 NADPH + 4 Malonyl-acyl-carrierprotein- + Iso-C6:0 ACP => 4 H2O + 8 NADP + 4 CO2 + 4 ACP + Iso-C14:0 ACP  (cytosol)
   Genes: k141_193_5063_3834

25. b-ketoacyl synthetase (Iso-C15:0), EC 2.3.1.179, 2.3.1.41
   12 H+ + 8 NADPH + 4 Malonyl-acyl-carrierprotein- + Iso-C7:0 ACP => 4 H2O + 8 NADP + 4 CO2 + 4 ACP + iso-C15:0 ACP  (cytosol)
   Genes: k141_193_5063_3834

26. b-ketoacyl synthetase (C15:0), EC 2.3.1.179, 2.3.1.41
   15 H+ + 10 NADPH + 5 Malonyl-acyl-carrierprotein- + Fatty Acid (n-C5:0 ACP) => 5 H2O + 10 NADP + 5 CO2 + 5 ACP + pentadecanoyl-ACP (n-C15:0ACP)  (cytosol)
   Genes: k141_193_5063_3834

27. b-ketoacyl synthetase (Iso-C16:0), EC 2.3.1.179, 2.3.1.41
   15 H+ + 10 NADPH + 5 Malonyl-acyl-carrierprotein- + Iso-C6:0 ACP => 5 H2O + 10 NADP + 5 CO2 + 5 ACP + Iso-C16:0 ACP  (cytosol)
   Genes: k141_193_5063_3834

28. b-ketoacyl synthetase (C17:0), EC 2.3.1.179, 2.3.1.41
   18 H+ + 12 NADPH + 6 Malonyl-acyl-carrierprotein- + Fatty Acid (n-C5:0 ACP) => 6 H2O + 12 NADP + 6 CO2 + 6 ACP + heptadecanoyl-ACP (n-C17:0ACP)  (cytosol)
   Genes: k141_193_5063_3834

29. MALONYL-ACPDECARBOX-RXN, EC 2.3.1.179, 2.3.1.41
   H+ + Malonyl-acyl-carrierprotein- => CO2 + Acetyl-ACP  (cytosol)
   Genes: k141_193_5063_3834

30. Acyl-[acyl-carrier-protein]:malonyl-[acyl-carrier-protein] C-acyltransferase (decarboxylating), EC 2.3.1.179, 2.3.1.41
   H+ + Malonyl-acyl-carrierprotein- + Acetyl-ACP => CO2 + Acetoacetyl-ACP + ACP  (cytosol)
   Genes: k141_193_5822_5091 or k141_193_5063_3834 or k141_496_4642_5589

Subsystem: 8-amino-7-oxononanoate biosynthesis I